One subsystem of Gut microbiome atlas model msp_0007, a genome-scale metabolic model of Bacteroides ovatus (metagenomic species pangenome msp_0007): 4 reactions.
The model file names no subsystems; reactions are grouped by the subsystem or pathway that their identifiers have in BiGG, VMH, KEGG or MetaCyc, so a group may be only a fragment of its pathway.

reaction | equation | compartment | EC | gene rule | PMID
4-Methylbenzyl alcohol:NAD+ oxidoreductase | NAD + 4-Tolylcarbinol <=> NADH + H+ + p-Tolualdehyde | cytosol | 1.1.1.90 | - | -
Benzyl alcohol dehydrogenase | NAD + 3-methylbenzylalcohol <=> NADH + H+ + m-Tolualdehyde | cytosol | 1.1.1.90 | - | -
rxn03650 | NAD + 2-Methylbenzyl alcohol <=> NADH + H+ + o-Tolualdehyde | cytosol | 1.1.1.90 | - | -
2-Hydroxy-5-methyl-cis,cis-muconic-semialdehyde formylhydrolase | H2O + 2-Hydroxy-5-methyl-cis,cis-muconic semialdehyde => Formate + H+ + 2-Hydroxy-cis-hex-2,4-dienoate | cytosol | 3.7.1.9 | - | -

Subsystem: Xylene degradation